reduced_model_S22 (LewisLabUCSD/iCHO3K): PHOSPHATIDYLINOSITOL PHOSPHATE METABOLISM
Organism: an organism or community that the file does not name
19 reactions and 26 genes.

1. H2 phosphoethanolaminyl transferase, endoplasmic reticulum
   phosphatidylethanolamine + mannosyl-glucosaminyl-acylphosphatidylinositiol (h2) => Diacylglycerol + phosphoethanolaminyl-mannosyl-glucosylaminyl-acylphosphatidylinositol (h5)  (endoplasmic reticulum)
   Genes: Pign

2. H4 phosphoethanolaminyl transferase, endoplasmic reticulum
   phosphatidylethanolamine + trimannosyl-glucosaminyl-acylphosphatidylinositol (h4) => Diacylglycerol + phosphoethanolaminyl-trimannosyl-glucosaminyl-acylphosphatidylinositol (h6)  (endoplasmic reticulum)
   Genes: Pigo and Pigf

3. H6' phosphoethanolaminyl transferase, endoplasmic reticulum
   phosphatidylethanolamine + phosphoethanolaminyl-trimannosyl-glucosaminyl-acylphosphatidylinositol (h6) => Diacylglycerol + (phosphoethanolaminyl-mannosyl),(phosphoethanolaminyl)-dimannosyl-glucosaminyl-acylphosphatidylinositol (h7)  (endoplasmic reticulum)
   Genes: Pigf

4. H7' phosphoethanolaminyl transferase, endoplasmic reticulum
   phosphatidylethanolamine + (phosphoethanolaminyl-mannosyl),(phosphoethanolaminyl)-dimannosyl-glucosaminyl-acylphosphatidylinositol (h7) => Diacylglycerol + {[pe-man-],[pe-]man},{pe-}man-glcn-acylpi  (endoplasmic reticulum)
   Genes: Pign

5. H8 transamidase, endoplasmic reticulum
   {[pe-man-],[pe-]man},{pe-}man-glcn-acylpi + glycophosphatidylinositol (gpi)-anchored protein precursor => {[(prot-pe-man),(pe)-man],[pe]}-man-glcn-acylpi + glycophosphatidylinositol (gpi) signal sequence (c-terminal peptide)  (endoplasmic reticulum)
   Genes: Pigu and Gpaa1 and Pigk and Pigs and Pigt

6. glycophosphatidylinositol (GPI) deacylase, endoplasmic reticulum
   h2o + {[(prot-pe-man),(pe)-man],[pe]}-man-glcn-acylpi => proton + hexadecanoate (n-c16:0) + deacylated-glycophosphatidylinositol (gpi)-anchored protein  (endoplasmic reticulum)
   Genes: Pgap1

7. H6 phosphoethanolaminyl transferase, endoplasmic reticulum
   phosphatidylethanolamine + (dimannosyl),(phosphoethanolaminyl)-mannosyl-glucosylaminyl-acylphosphatidylinositol (h6) => Diacylglycerol + (phosphoethanolaminyl-dimannosyl),(phosphoethanolaminyl)-mannosyl-glucosaminyl-acylphosphatidylinositol (h7)  (endoplasmic reticulum)
   Genes: Pigo and Pigf

8. H7 phosphoethanolaminyl transferase, endoplasmic reticulum
   phosphatidylethanolamine + (phosphoethanolaminyl-dimannosyl),(phosphoethanolaminyl)-mannosyl-glucosaminyl-acylphosphatidylinositol (h7) => Diacylglycerol + {[pe-man-],[pe-]man},{pe-}man-glcn-acylpi  (endoplasmic reticulum)
   Genes: Pigf and Pigg

9. RE1441, EC 2.7.1.150
   atp c10h12n5o13p3 + 1-phosphatidyl-1d-myo-inositol(1-) => proton + adp c10h12n5o10p2 + 1-phosphatidyl-1d-myo-inositol 5-phosphate(3-)  (endoplasmic reticulum)
   Genes: Pip4k2a or Pip4k2b or Pip4k2c

10. RE2972, EC 2.7.1.149
   atp c10h12n5o13p3 + 1-phosphatidyl-1d-myo-inositol 5-phosphate(3-) <=> proton + adp c10h12n5o10p2 + phosphatidylinositol 4,5-bisphosphate  (endoplasmic reticulum)
   Genes: Pip4k2a or Pip4k2b or Pip4k2c

11. RE2973
   atp c10h12n5o13p3 + 1-phosphatidyl-1d-myo-inositol 5-phosphate(3-) <=> proton + adp c10h12n5o10p2 + 1-phosphatidyl-1d-myo-inositol 3,5-bisphosphate(5-)  (nucleus)
   Genes: Pik3c2a or Pik3c2b or Pik3c2g

12. RE2974, EC 2.7.1.150
   atp c10h12n5o13p3 + 1-phosphatidyl-1d-myo-inositol 3-phosphate(3-) <=> proton + adp c10h12n5o10p2 + 1-phosphatidyl-1d-myo-inositol 3,5-bisphosphate(5-)  (nucleus)

13. RE3273
   h2o + 1-phosphatidyl-1d-myo-inositol(1-) <=> proton + phosphatidate(2-) + myo-inositol  (endoplasmic reticulum)
   Genes: Pld1 or Pld2

14. 1-Phosphatidylinositol-4-Phosphate 5-Kinase, EC 2.7.1.150
   atp c10h12n5o13p3 + 1-phosphatidyl-1d-myo-inositol(1-) => proton + adp c10h12n5o10p2 + 1-phosphatidyl-1d-myo-inositol 5-phosphate(3-)  (Golgi apparatus)
   Genes: LOC100750926 or Pip5k1a or Pip5kl1 or Pip5k1c

15. RE2972, EC 2.7.1.149
   atp c10h12n5o13p3 + 1-phosphatidyl-1d-myo-inositol 5-phosphate(3-) <=> proton + phosphatidylinositol 4,5-bisphosphate + adp c10h12n5o10p2  (Golgi apparatus)
   Genes: Pi4ka or Pi4kb

16. RE1447, EC 3.1.3.66, 3.1.3.78
   h2o + phosphatidylinositol 4,5-bisphosphate <=> phosphate + 1-phosphatidyl-1d-myo-inositol 5-phosphate(3-)  (mitochondrion)
   Genes: Oxsm

17. RE2972, EC 2.7.1.149
   atp c10h12n5o13p3 + 1-phosphatidyl-1d-myo-inositol 5-phosphate(3-) => proton + adp c10h12n5o10p2 + phosphatidylinositol 4,5-bisphosphate  (mitochondrion)
   Genes: Pi4ka or Pi4kb

18. RE1957
   atp c10h12n5o13p3 + 1-phosphatidyl-1d-myo-inositol 3,5-bisphosphate(5-) => proton + adp c10h12n5o10p2 + 1-phosphatidyl-1d-myo-inositol 3,4,5-trisphosphate(7-)  (endoplasmic reticulum)
   Genes: Pip4k2a or Pip4k2b or Pip4k2c

19. RE3268
   h2o + 1-phosphatidyl-1d-myo-inositol 3,4,5-trisphosphate(7-) <=> phosphate + 1-phosphatidyl-1d-myo-inositol 3,5-bisphosphate(5-)  (endoplasmic reticulum)
   Genes: LOC100753123

Genes: Pgap1, Pign, Pigo, Pigf, Pigg, Pigu, Gpaa1, Pigk, Pigs, Pigt, Pip4k2a, Pip4k2b, Pip4k2c, Oxsm, Pi4ka, Pi4kb, Pik3c2a, Pik3c2b, Pik3c2g, LOC100753123, Pld1, Pld2, LOC100750926, Pip5k1a, Pip5kl1, Pip5k1c